Porphyrin and chlorophyll metabolism in Arcobacter nitrofigilis (strain ATCC 33309 / DSM 7299 / LMG 7604 / NCTC 12251 / CI)
Subsystem of Path2Models BMID000000140561, a genome-scale metabolic model of Arcobacter nitrofigilis (strain ATCC 33309 / DSM 7299 / LMG 7604 / NCTC 12251 / CI). It holds 40 reactions and 32 genes.
The model assigns no subsystems; reactions are grouped by the KEGG pathway of their KEGG reaction, so a group may be only a fragment of its pathway. Arrows are two-way because the pipeline did not curate directions.

reaction | equation | compartment | EC | gene rule | PMID
protoheme ferro-lyase (protoporphyrin-forming) | 2 H(+) + heme b <-> Fe(2+) + Protoporphyrin | intracellular | 4.99.1.1 | Arnit_0384 or Arnit_0789 or Arnit_1717 | -
Fe(II):oxygen oxidoreductase | 4 H(+) + 4 Fe(2+) + dioxygen <-> 4 Fe(3+) + 2 H2O | intracellular | 1.16.3.1 | Arnit_1230 | -
S-Adenosyl-L-methionine:uroporphyrin-III C-methyltransferase | H(+) + 2 H(+) + siroheme <-> Fe(2+) + sirohydrochlorin | intracellular | 4.99.1.4 | Arnit_0590 | -
S-Adenosyl-L-methionine:uroporphyrin-III C-methyltransferase | H(+) + NADH(2-) + sirohydrochlorin <-> NAD(+) + dihydrosirohydrochlorin | intracellular | 1.3.1.76, 2.1.1.107 | Arnit_0590 | -
S-adenosyl-L-methionine:uroporphyrin-III C-methyltransferase | H(+) + 2 S-adenosyl-L-homocysteine + dihydrosirohydrochlorin <-> 2 S-adenosyl-L-methionine + uroporphyrinogen III(8-) | intracellular | 2.1.1.107 | Arnit_0591 | -
coproporphyrinogen-III:S-adenosyl-L-methionine oxidoreductase(decarboxylating) | 2 CO(2) + 2 5'-deoxyadenosine + protoporphyrinogen(2-) + 2 L-methionine zwitterion <-> 2 S-adenosyl-L-methionine + coproporphyrinogen III(4-) | intracellular | 1.3.99.22 | Arnit_1665 or Arnit_1735 | -
S-adenosyl-L-methionine:cobalt-factor-II C20-methyltransferase | H(+) + S-adenosyl-L-homocysteine + cobalt-factor III <-> S-adenosyl-L-methionine + cobalt-sirohydrochlorin | intracellular | 2.1.1.151 | Arnit_2195 | -
R05809 | S-adenosyl-L-homocysteine + cobalt-precorrin 4 <-> S-adenosyl-L-methionine + cobalt-precorrin 3 | intracellular | 2.1.1.131 | Arnit_2188 | -
cobalt-precorrin-4 methyltransferase | H(+) + S-adenosyl-L-homocysteine + cobalt-precorrin 5 <-> S-adenosyl-L-methionine + cobalt-precorrin 4 | intracellular | 2.1.1.133 | Arnit_2190 | -
S-adenosyl-L-methionine:precorrin-4 C20-methyltransferase | H(+) + precorrin-3A(7-) + S-adenosyl-L-homocysteine <-> S-adenosyl-L-methionine + dihydrosirohydrochlorin | intracellular | 2.1.1.130 | Arnit_2195 | -
S-adenosyl-L-methionine:precorrin-3B C17-methyltransferase | 2 H(+) + precorrin-4(8-) + S-adenosyl-L-homocysteine <-> precorrin-3B(7-) + S-adenosyl-L-methionine | intracellular | 2.1.1.131 | Arnit_2188 | -
S-adenosyl-L-methionine:precorrin-4 C11 methyltransferase | H(+) + precorrin-5(8-) + S-adenosyl-L-homocysteine <-> precorrin-4(8-) + S-adenosyl-L-methionine | intracellular | 2.1.1.133 | Arnit_2190 | -
S-Adenosyl-L-methionine:1-precorrin-6Y C5,15-methyltransferase (C-12-decarboxylating) | 2 H(+) + CO(2) + precorrin-8X(7-) + 2 S-adenosyl-L-homocysteine <-> 2 S-adenosyl-L-methionine + precorrin-6B | intracellular | 2.1.1.132 | Arnit_2191 | -
S-adenosyl-L-methionine:cobalt-precorrin-5B (C1)-methyltransferase | 2 H(+) + S-adenosyl-L-homocysteine + cobalt-precorrin-6A <-> S-adenosyl-L-methionine + Cobalt-precorrin 5B | intracellular | 2.1.1.195 | Arnit_2192 | -
cobalt-precorrin 5A acylhydrolase | H(+) + acetaldehyde + Cobalt-precorrin 5B <-> 2 H(+) + H2O + cobalt-precorrin 5 | intracellular | 3.7.1.12 | Arnit_2189 | -
sirohydrochlorin cobalt-lyase | H(+) + cobalt-sirohydrochlorin <-> Co(2+) + sirohydrochlorin | intracellular | 4.99.1.3 | Arnit_2196 | -
Uroporphyrinogen-III carboxy-lyase | 4 H(+) + uroporphyrinogen III(8-) <-> 4 CO(2) + coproporphyrinogen III(4-) | intracellular | 4.1.1.37 | Arnit_2230 | -
Uroporphyrinogen I carboxy-lyase | 4 H(+) + uroporphyrinogen I <-> 4 CO(2) + coproporphyrinogen I | intracellular | 4.1.1.37 | Arnit_2230 | -
L-threonine-O-3-phosphate carboxy-lyase | H(+) + O-phosphonato-L-threonine(2-) <-> CO(2) + (R)-1-ammoniopropan-2-yl phosphate(1-) | intracellular | 4.1.1.81 | Arnit_1843 | -
adenosylcobyric acid:(R)-1-aminopropan-2-yl phosphate ligase | H(+) + ADP + adenosylcobinamide phosphate(1-) + phosphate <-> (R)-1-ammoniopropan-2-yl phosphate(1-) + ATP + adenosylcobyrate | intracellular | 6.3.1.10 | Arnit_1844 | -
R05225 | 4 H(+) + 4 ADP + adenosylcobyrate + 4 L-glutamate + 4 phosphate <-> adenosylcob(III)yrinate a,c-diamide + 4 H2O + 4 ATP + 4 L-glutamine zwitterion | intracellular | 6.3.5.10 | Arnit_1837 | -
R05224 | 2 H2O + 2 ATP + 2 L-glutamine zwitterion + hydrogenobyrinate <-> 2 H(+) + 2 ADP + 2 L-glutamate + 2 phosphate + hydrogenobyrinate a,c-diamide | intracellular | 6.3.5.9 | Arnit_1845 | -
L-glutamate:tRNA(Glu) ligase (AMP-forming) | ATP + L-glutamate + tRNA(Glu) <-> diphosphate(3-) + AMP + L-glutamyl-tRNA(Glu) | intracellular | 6.1.1.17, 6.1.1.24 | Arnit_0156 or Arnit_1725 | -
L-glutamate-semialdehyde: NADP+ oxidoreductase(L-glutamyl-tRNA(Glu)-forming) | H(+) + NADPH + L-glutamyl-tRNA(Glu) <-> (S)-4-amino-5-oxopentanoic acid zwitterion + NADP(+) + tRNA(Glu) | intracellular | 1.2.1.70 | Arnit_0646 | -
(S)-4-Amino-5-oxopentanoate 4,5-aminomutase | 5-aminolevulinate <-> (S)-4-amino-5-oxopentanoic acid zwitterion | intracellular | 5.4.3.8 | Arnit_1410 | -
R09058 | 3 H(+) + H(+) + Geranylgeranyl diphosphate + 3 NADPH + Bacteriochlorophyllide a <-> diphosphate(3-) + bacteriochlorophyll a + 3 NADP(+) | intracellular | - | Arnit_0931 | -
R09057 | 3 H(+) + Bacteriochlorophyllide b + Geranylgeranyl diphosphate + 3 NADPH <-> diphosphate(3-) + 3 NADP(+) + Bacterio-chlorophyll b | intracellular | - | Arnit_0931 | -
R05222 | H(+) + GTP + adenosylcobinamide phosphate(1-) <-> diphosphate(3-) + adenosylcobinamide-GDP | intracellular | 2.7.7.62 | Arnit_1838 | -
R05223 | H(+) + GMP(3-) + adenosylcobalamin <-> adenosylcobinamide-GDP + alpha-ribazole | intracellular | 2.7.8.26 | Arnit_1836 | -
cobyrinate:L-glutamine amido-ligase (ADP-forming) | 2 H(+) + 2 ADP + 2 L-glutamate + 2 phosphate + cob(II)yrinic acid a,c diamide(4-) <-> cob(II)yrinate(6-) + 2 H2O + 2 ATP + 2 L-glutamine zwitterion | intracellular | 6.3.5.11 | Arnit_1845 | -
R05814 | cob(II)yrinate(6-) <-> cobalt-precorrin-8X | intracellular | 5.4.1.2 | Arnit_2194 | -
adenosylcobyric acid:(R)-1-aminopropan-2-ol ligase (ADP-forming) | H(+) + adenosylcobinamide + ADP + phosphate <-> (2R)-2-hydroxypropylammonium + ATP + adenosylcobyrate | intracellular | 6.3.1.10 | Arnit_1844 | -
adenosylcobinamide amidohydrolase | H2O + adenosylcobinamide <-> (2R)-2-hydroxypropylammonium + adenosylcobyrate | intracellular | 3.5.1.90 | Arnit_1844 | -
Coproporphyrinogen:oxygen oxidoreductase(decarboxylating) | 2 H(+) + dioxygen + coproporphyrinogen III(4-) <-> 2 CO(2) + 2 H2O + protoporphyrinogen(2-) | intracellular | 1.3.3.3 | Arnit_1665 or Arnit_1735 | -
Hydroxymethylbilane hydro-lyase(cyclizing) | H2O + uroporphyrinogen III(8-) <-> preuroporphyrinogen(8-) | intracellular | 4.2.1.75 | Arnit_1684 or Arnit_1777 | -
porphobilinogen:(4-[2-carboxyethyl]-3-[carboxymethyl]pyrrol-2-yl)methyltransferase (hydrolysing) | H2O + 4 porphobilinogen(1-) <-> 4 NH4(+) + preuroporphyrinogen(8-) | intracellular | 2.5.1.61, 4.2.1.24, 4.3.1.8 | Arnit_2733 | -
5-aminolevulinate hydro-lyase (adding 5-aminolevulinate and cyclizing; porphobilinogen-forming) | H(+) + 2 H2O + porphobilinogen(1-) <-> 2 5-aminolevulinate | intracellular | 4.2.1.24 | Arnit_1673 | -
Precorrin 8X 11,12-methylmutase | H(+) + precorrin-8X(7-) <-> hydrogenobyrinate | intracellular | 5.4.1.2 | Arnit_2194 | -
R05221 | H(+) + ADP + adenosylcobinamide phosphate(1-) <-> ATP + adenosylcobinamide | intracellular | 2.7.1.156 | Arnit_1838 | -
R06558 | H(+) + GTP + adenosylcobinamide <-> H(+) + GDP(2-) + adenosylcobinamide phosphate(1-) | intracellular | 2.7.1.156 | Arnit_1838 | -

Genes: Arnit_1665, Arnit_1735, Arnit_0384, Arnit_0789, Arnit_1717, Arnit_1230, Arnit_2230, Arnit_1684, Arnit_1777, Arnit_0591, Arnit_2733, Arnit_1673, Arnit_1410, Arnit_0646, Arnit_0156, Arnit_1725, Arnit_0590, Arnit_2196, Arnit_2195, Arnit_2188, Arnit_2190, Arnit_2194, Arnit_1845, Arnit_1837, Arnit_1838, Arnit_1843, Arnit_1836, Arnit_1844, Arnit_2191, Arnit_2189, Arnit_2192, Arnit_0931